. (ModelSEED/MicrobiomeNotebooks): Folate biosynthesis
Organism: [Clostridium] nexile DSM 1787
8 reactions and 3 genes.
The model file names no subsystems; reactions are grouped by the subsystem or pathway that their identifiers have in BiGG, VMH, KEGG or MetaCyc, so a group may be only a fragment of its pathway.

1. 2-Amino-4-hydroxy-6-(erythro-1,2,3-trihydroxypropyl) dihydropteridine triphosphate hydrolase, EC 3.5.4.16
   2,5-Diamino-6-(5'-triphosphoryl-3',4'-trihydroxy-2'-oxopentyl)- amino-4-oxopyrimidine -> H2O + 7,8-Dihydroneopterin 3'-triphosphate  (cytosol)
   Genes: IDEEIE_10700

2. 2-Amino-4-hydroxy-6-(erythro-1,2,3-trihydroxypropyl) dihydropteridine triphosphate phosphohydrolase (alkaline optimum), EC 3.1.3.1
   3 H2O + 7,8-Dihydroneopterin 3'-triphosphate -> 3 Phosphate + 3 H+ + Dihydroneopterin  (cytosol)
   Genes: IDEEIE_17325

3. 2-amino-4-hydroxy-6-(D-erythro-1,2,3-trihydroxypropyl)-7,8-dihydropteridine glycolaldehyde-lyase, EC 4.1.2.25
   Dihydroneopterin -> Glycolaldehyde + 6-hydroxymethyl dihydropterin  (cytosol)

4. 2-amino-4-hydroxy-6-hydroxymethyl-7,8-dihydropteridine:4-aminobenzoate 2-amino-4-hydroxydihydropteridine-6-methenyltransferase, EC 2.5.1.15
   ABEE + 6-hydroxymethyl dihydropterin -> H2O + Dihydropteroate  (cytosol)

5. 7,8-dihydropteroate:L-glutamate ligase (ADP-forming), EC 6.3.2.12, 6.3.2.17
   ATP + L-Glutamate + Dihydropteroate -> ADP + Phosphate + H+ + Dihydrofolate  (cytosol)
   Genes: IDEEIE_05235 and IDEEIE_05235

6. chorismate:L-glutamine aminotransferase, EC 2.6.1.85
   L-Glutamine + Chorismate -> L-Glutamate + ADC  (cytosol)

7. Tetrahydrofolate:L-glutamate gamma-ligase (ADP-forming), EC 6.3.2.17
   ATP + L-Glutamate + Tetrahydrofolate -> ADP + Phosphate + H+ + THF-L-glutamate  (cytosol)
   Genes: IDEEIE_05235

8. 4-amino-4-deoxychorismate pyruvate-lyase, EC 4.1.3.38
   ADC -> Pyruvate + H+ + ABEE  (cytosol)

Genes: IDEEIE_10700, IDEEIE_17325, IDEEIE_05235